A KEGG organism pathway
Organism: Haloferax volcanii DS2 (Prokaryotes > Archaea > Methanobacteriota > Haloferax)
Genes are placed on KEGG's reference pathway by orthology. The organism may not use every step.

Reaction sequence 1 (genes listed for only part of it)
Step 1: Acetyl-CoA + Oxaloacetate <=> Citrate. Citrate + CoA <=> Acetyl-CoA + H2O + Oxaloacetate (R00351, EC 2.3.3.5). Catalysed by 2-methylcitrate synthase: citZ (HVO_0466).
Step 2: Citrate => Isocitrate. Citrate <=> cis-Aconitate + H2O (R01325, EC 4.2.1.3). Catalysed by aconitate hydratase A / 2-methylisocitrate dehydratase: citB2 (HVO_0541). Then: Isocitrate <=> cis-Aconitate + H2O (R01900, EC 4.2.1.3). Catalysed by aconitate hydratase A / 2-methylisocitrate dehydratase: citB2. Alternatively: Citrate <=> Isocitrate (R01324, EC 4.2.1.3). Catalysed by aconitate hydratase A / 2-methylisocitrate dehydratase: citB2.
Step 3: Isocitrate => 2-Oxoglutarate. Isocitrate + NADP+ <=> Oxalosuccinate + NADPH + H+ (R01899, EC 1.1.1.42). Catalysed by isocitrate dehydrogenase: icd (HVO_2588). Then: Oxalosuccinate <=> 2-Oxoglutarate + CO2 (R00268, EC 1.1.1.42). Catalysed by isocitrate dehydrogenase: icd. Alternatively: Isocitrate + NADP+ <=> 2-Oxoglutarate + CO2 + NADPH + H+ (R00267, EC 1.1.1.42). Catalysed by isocitrate dehydrogenase: icd.
Step 4: 2-Oxoglutarate + Enzyme N6-(lipoyl)lysine => [Dihydrolipoyllysine-residue succinyltransferase] S-succinyldihydrolipoyllysine. Reaction R00621 then R03316 or R01700. No gene is listed for this step.
Step 5: [Dihydrolipoyllysine-residue succinyltransferase] S-succinyldihydrolipoyllysine => Succinyl-CoA + Enzyme N6-(dihydrolipoyl)lysine. Reaction R02570. No gene is listed for this step.
Step 6: Enzyme N6-(dihydrolipoyl)lysine => Enzyme N6-(lipoyl)lysine. Enzyme N6-(dihydrolipoyl)lysine + NAD+ <=> Enzyme N6-(lipoyl)lysine + NADH + H+ (R07618, EC 1.8.1.4). Catalysed by dihydrolipoyl dehydrogenase: lpdA (HVO_2961).
Alternative to steps 4-5: 2-Oxoglutarate <=> Succinyl-CoA. 2 Reduced ferredoxin + Succinyl-CoA + CO2 + 2 H+ <=> 2 Oxidized ferredoxin + 2-Oxoglutarate + CoA (R01197, EC 1.2.7.11, 1.2.7.3). Catalysed by 2-oxoglutarate/2-oxoacid ferredoxin oxidoreductase subunit alpha: korA (HVO_0888); 2-oxoglutarate/2-oxoacid ferredoxin oxidoreductase subunit beta: korB (HVO_0887).
Step 7: Succinyl-CoA <=> Succinate. ATP + Succinate + CoA <=> ADP + Orthophosphate + Succinyl-CoA (R00405, EC 6.2.1.5). Catalysed by succinyl-CoA synthetase alpha subunit: sucD (HVO_2464); succinyl-CoA synthetase beta subunit: sucC (HVO_2465).
Step 8: Succinate <=> Fumarate. Quinone + Succinate <=> Hydroquinone + Fumarate (R02164, EC 1.3.5.1). Catalysed by succinate dehydrogenase flavoprotein subunit: sdhA (HVO_2808); succinate dehydrogenase iron-sulfur subunit: sdhB (HVO_2809); succinate dehydrogenase cytochrome b subunit: sdhC (HVO_2811); succinate dehydrogenase membrane anchor subunit: sdhD (HVO_2810).
Step 9: Fumarate <=> (S)-Malate. (S)-Malate <=> Fumarate + H2O (R01082, EC 4.2.1.2). Catalysed by fumarate hydratase, class II: fumC (HVO_2900).
Step 10: (S)-Malate <=> Oxaloacetate. (S)-Malate + NAD+ <=> Oxaloacetate + NADH + H+ (R00342, EC 1.1.1.37). Catalysed by malate dehydrogenase: mdh (HVO_3007).

Reaction sequence 2
Step 1: Glycerone phosphate <=> D-Glyceraldehyde 3-phosphate. D-Glyceraldehyde 3-phosphate <=> Glycerone phosphate (R01015, EC 5.3.1.1). Catalysed by triosephosphate isomerase (TIM): tpiA1 (HVO_1300), tpiA2 (HVO_2105).
Step 2: D-Glyceraldehyde 3-phosphate <=> 3-Phospho-D-glyceroyl phosphate. D-Glyceraldehyde 3-phosphate + Orthophosphate + NAD+ <=> 3-Phospho-D-glyceroyl phosphate + NADH + H+ (R01061, EC 1.2.1.12, 1.2.1.59). Catalysed by glyceraldehyde 3-phosphate dehydrogenase (phosphorylating): gap2 (HVO_0481); glyceraldehyde-3-phosphate dehydrogenase (NAD(P)+) (phosphorylating): gap1 (HVO_0478). Alternatively: D-Glyceraldehyde 3-phosphate + Orthophosphate + NADP+ <=> 3-Phospho-D-glyceroyl phosphate + NADPH + H+ (R01063, EC 1.2.1.59). Catalysed by glyceraldehyde-3-phosphate dehydrogenase (NAD(P)+) (phosphorylating): gap1.
Step 3: 3-Phospho-D-glyceroyl phosphate <=> 3-Phospho-D-glycerate. ATP + 3-Phospho-D-glycerate <=> ADP + 3-Phospho-D-glyceroyl phosphate (R01512, EC 2.7.2.3). Catalysed by phosphoglycerate kinase: pgk (HVO_0480).
Step 4: 3-Phospho-D-glycerate <=> 2-Phospho-D-glycerate. 2-Phospho-D-glycerate <=> 3-Phospho-D-glycerate (R01518, EC 5.4.2.11, 5.4.2.12). Catalysed by 2,3-bisphosphoglycerate-dependent phosphoglycerate mutase: HVO_0113; 2,3-bisphosphoglycerate-independent phosphoglycerate mutase: gpmI (HVO_2516).
Step 5: 2-Phospho-D-glycerate <=> Phosphoenolpyruvate. 2-Phospho-D-glycerate <=> Phosphoenolpyruvate + H2O (R00658, EC 4.2.1.11). Catalysed by enolase 1/2/3: eno (HVO_2774).
Step 6: Phosphoenolpyruvate => Pyruvate. ATP + Pyruvate <=> ADP + Phosphoenolpyruvate (R00200, EC 2.7.1.40). Catalysed by pyruvate kinase: pykA (HVO_0806).

Reaction sequence 3
Step 1: D-Gluconic acid => 2-Dehydro-3-deoxy-D-gluconate. D-Gluconic acid <=> 2-Dehydro-3-deoxy-D-gluconate + H2O (R01538, EC 4.2.1.140). Catalysed by gluconate/galactonate dehydratase: gnaD (HVO_1488).
Step 2: 2-Dehydro-3-deoxy-D-gluconate => 2-Dehydro-3-deoxy-6-phospho-D-gluconate. ATP + 2-Dehydro-3-deoxy-D-gluconate <=> ADP + 2-Dehydro-3-deoxy-6-phospho-D-gluconate (R01541, EC 2.7.1.45). Catalysed by 2-dehydro-3-deoxygluconokinase: kdgK1 (HVO_0549), kdgK2 (HVO_A0328).
Step 3: 2-Dehydro-3-deoxy-6-phospho-D-gluconate <=> D-Glyceraldehyde 3-phosphate + Pyruvate (R05605, EC 4.1.2.14, 4.1.2.55). Catalysed by 2-dehydro-3-deoxy-phosphogluconate/2-dehydro-3-deoxy-6-phosphogalactonate aldolase: kdgA1 (HVO_0950), kdgA2 (HVO_A0290), kdgA3 (HVO_A0329).
Step 4: D-Glyceraldehyde 3-phosphate <=> 3-Phospho-D-glyceroyl phosphate. Reaction R01061 (gap2, gap1), as in step 2 of reaction sequence 2. Alternatively: Reaction R01063 (gap1), as in step 2 of reaction sequence 2.
Step 5: 3-Phospho-D-glyceroyl phosphate <=> 3-Phospho-D-glycerate. Reaction R01512 (pgk), as in step 3 of reaction sequence 2.

Reaction sequence 4
Step 1: Acetyl-CoA + Oxaloacetate <=> Citrate. Reaction R00351 (citZ), as in step 1 of reaction sequence 1.
Step 2: Citrate => cis-Aconitate. Reaction R01325 (citB2), as in step 2 of reaction sequence 1.
Step 3: cis-Aconitate => Isocitrate. Reaction R01900 (citB2), as in step 2 of reaction sequence 1.
Step 4: Isocitrate => Glyoxylate. Isocitrate <=> Succinate + Glyoxylate (R00479, EC 4.1.3.1). Catalysed by isocitrate/methylisocitrate lyase: aceA (HVO_1984).
Step 5: Acetyl-CoA + Glyoxylate => (S)-Malate. L-Malyl-CoA <=> Acetyl-CoA + Glyoxylate (R00473, EC 4.1.3.24). Catalysed by bifunctional (S)-malyl-CoA lyase/thioesterase: aceB1 (HVO_1983), aceB2 (HVO_B0200). Then: L-Malyl-CoA + H2O <=> (S)-Malate + CoA (R10612, EC 3.1.2.30). Catalysed by bifunctional (S)-malyl-CoA lyase/thioesterase: aceB1, aceB2.
Step 6: (S)-Malate <=> Oxaloacetate. Reaction R00342 (mdh), as in step 10 of reaction sequence 1.

Reaction sequence 5
Step 1: Glycine + Lipoylprotein <=> [Protein]-S8-aminomethyldihydrolipoyllysine + CO2 (R03425, EC 1.4.4.2). Catalysed by glycine cleavage system P protein (glycine dehydrogenase) subunit 1: gcvP1 (HVO_2402); glycine cleavage system P protein (glycine dehydrogenase) subunit 2: gcvP2 (HVO_2401).
Step 2: [Protein]-S8-aminomethyldihydrolipoyllysine + Tetrahydrofolate <=> Dihydrolipoylprotein + 5,10-Methylenetetrahydrofolate + Ammonia (R04125, EC 2.1.2.10). Catalysed by glycine cleavage system T protein (aminomethyltransferase): HVO_0397, gcvT (HVO_2404).
Step 3: Dihydrolipoylprotein => Lipoylprotein. Dihydrolipoylprotein + NAD+ <=> Lipoylprotein + NADH + H+ (R03815, EC 1.8.1.4). Catalysed by dihydrolipoyl dehydrogenase: lpdA.
Step 4: From the substrate of step 2: Glycine + Tetrahydrofolate => Ammonia + 5,10-Methylenetetrahydrofolate. Glycine + Tetrahydrofolate + NAD+ <=> 5,10-Methylenetetrahydrofolate + Ammonia + CO2 + NADH + H+ (R01221, EC 1.4.1.27). Catalysed by glycine cleavage system P protein (glycine dehydrogenase) subunit 1: gcvP1; glycine cleavage system P protein (glycine dehydrogenase) subunit 2: gcvP2; dihydrolipoyl dehydrogenase: lpdA; glycine cleavage system T protein (aminomethyltransferase): HVO_0397, gcvT; glycine cleavage system H protein: gcvH (HVO_2403).

Reaction sequence 6
Step 1: Propanoyl-CoA => (S)-Methylmalonyl-CoA. ATP + Propanoyl-CoA + HCO3- <=> ADP + Orthophosphate + (S)-Methylmalonyl-CoA (R01859, EC 6.4.1.3). Catalysed by acetyl-CoA/propionyl-CoA/long-chain acyl-CoA carboxylase, biotin carboxylase, biotin carboxyl carrier protein: bccA (HVO_2486); acetyl-CoA/propionyl-CoA carboxylase carboxyl transferase subunit: pccB2 (HVO_2471); acetyl-CoA/propionyl-CoA carboxylase, PccX subunit: HVO_2472.
Step 2: (S)-Methylmalonyl-CoA => (R)-Methylmalonyl-CoA. (R)-Methylmalonyl-CoA <=> (S)-Methylmalonyl-CoA (R02765, EC 5.1.99.1). Catalysed by methylmalonyl-CoA/ethylmalonyl-CoA epimerase: mce (HVO_1376).
Step 3: (R)-Methylmalonyl-CoA <=> Succinyl-CoA (R00833, EC 5.4.99.2). Catalysed by methylmalonyl-CoA mutase, N-terminal domain: mmcA1 (HVO_0893), mmcA2 (HVO_1380); methylmalonyl-CoA mutase, C-terminal domain: mmcB (HVO_0830).

Reaction sequence 7
Step 1: L-Serine => O-Acetyl-L-serine. L-Serine + Acetyl-CoA <=> O-Acetyl-L-serine + CoA (R00586, EC 2.3.1.30). Catalysed by serine O-acetyltransferase: cysE (HVO_2004).
Step 2: O-Acetyl-L-serine + Hydrogen sulfide => L-Cysteine. O-Acetyl-L-serine + Hydrogen sulfide <=> L-Cysteine + Acetate (R00897, EC 2.5.1.47). Catalysed by cysteine synthase: cysK1 (HVO_1439), cysK2 (HVO_1654).

Reaction sequence 8 (genes listed for only part of it)
Step 1: Acetyl-CoA <=> Pyruvate. 2 Reduced ferredoxin + Acetyl-CoA + CO2 + 2 H+ <=> 2 Oxidized ferredoxin + Pyruvate + CoA (R01196, EC 1.2.7.1, 1.2.7.11). Catalysed by pyruvate ferredoxin oxidoreductase alpha subunit: porA (HVO_1305); pyruvate ferredoxin oxidoreductase beta subunit: porB (HVO_1304); 2-oxoglutarate/2-oxoacid ferredoxin oxidoreductase subunit alpha: korA; 2-oxoglutarate/2-oxoacid ferredoxin oxidoreductase subunit beta: korB.
Step 2: Pyruvate => Phosphoenolpyruvate. ATP + Pyruvate + H2O <=> AMP + Phosphoenolpyruvate + Orthophosphate (R00199, EC 2.7.9.2). Catalysed by pyruvate, water dikinase: ppsA (HVO_0812).
Step 3: Phosphoenolpyruvate => Oxaloacetate. Orthophosphate + Oxaloacetate <=> H2O + Phosphoenolpyruvate + CO2 (R00345, EC 4.1.1.31). Catalysed by phosphoenolpyruvate carboxylase: ppc (HVO_2621).
Step 4: Oxaloacetate <=> (S)-Malate. Reaction R00342 (mdh), as in step 10 of reaction sequence 1.
Step 5: (S)-Malate <=> Fumarate. Reaction R01082 (fumC), as in step 9 of reaction sequence 1.
Step 6: Fumarate <=> Succinate. Reaction R02164 (sdhA, sdhB, sdhC, sdhD), as in step 8 of reaction sequence 1.
Step 7: Succinate <=> Succinyl-CoA. Reaction R00405 (sucD, sucC), as in step 7 of reaction sequence 1.
Step 8: Succinyl-CoA => Succinate semialdehyde. Reaction R09280. No gene is listed for this step.
Step 9: Succinate semialdehyde <=> 4-Hydroxybutanoic acid. Reaction R09281. No gene is listed for this step.
Step 10: 4-Hydroxybutanoic acid => 4-Hydroxybutyryl-CoA. Reaction R09279. No gene is listed for this step.
Step 11: 4-Hydroxybutyryl-CoA <=> Crotonoyl-CoA. Reaction R10782. No gene is listed for this step.
Step 12: Crotonoyl-CoA <=> (S)-3-Hydroxybutanoyl-CoA. (S)-3-Hydroxybutanoyl-CoA <=> Crotonoyl-CoA + H2O (R03026, EC 4.2.1.150, 4.2.1.17). Catalysed by short-chain-enoyl-CoA hydratase: fadA1 (HVO_1387); enoyl-CoA hydratase / 3-hydroxyacyl-CoA dehydrogenase: hbd1 (HVO_2815).
Step 13: (S)-3-Hydroxybutanoyl-CoA <=> Acetoacetyl-CoA. (S)-3-Hydroxybutanoyl-CoA + NAD+ <=> Acetoacetyl-CoA + NADH + H+ (R01975, EC 1.1.1.35). Catalysed by enoyl-CoA hydratase / 3-hydroxyacyl-CoA dehydrogenase: hbd1.
Step 14: Acetoacetyl-CoA <=> Acetyl-CoA. 2 Acetyl-CoA <=> CoA + Acetoacetyl-CoA (R00238, EC 2.3.1.9). Catalysed by acetyl-CoA C-acetyltransferase: acaB1 (HVO_0835), acaB2 (HVO_1025), acaB4 (HVO_A0522).

Reaction sequence 9 (genes listed for only part of it)
Step 1: alpha-D-Glucose => alpha-D-Glucose 6-phosphate. ATP + alpha-D-Glucose <=> ADP + alpha-D-Glucose 6-phosphate (R01786, EC 2.7.1.2). Catalysed by glucokinase: glcK (HVO_0403).
Step 2: alpha-D-Glucose 6-phosphate <=> D-Fructose 6-phosphate (R13199, EC 5.3.1.9). Catalysed by glucose-6-phosphate isomerase: pgi (HVO_1967).
Step 3: D-Fructose 6-phosphate => D-Fructose 1,6-bisphosphate. Reaction R00756 or R05805. No gene is listed for this step.
Step 4: D-Fructose 1,6-bisphosphate <=> Glycerone phosphate + D-Glyceraldehyde 3-phosphate (R01068, EC 4.1.2.13). Catalysed by fructose-bisphosphate aldolase, class II: fba1 (HVO_1494); fructose-bisphosphate aldolase, class I: HVO_2106; fructose-bisphosphate aldolase / 2-amino-3,7-dideoxy-D-threo-hept-6-ulosonate synthase: fba2 (HVO_0790).
Step 5: Glycerone phosphate <=> D-Glyceraldehyde 3-phosphate. Reaction R01015 (tpiA1, tpiA2), as in step 1 of reaction sequence 2.
Step 6: D-Glyceraldehyde 3-phosphate <=> 3-Phospho-D-glyceroyl phosphate. Reaction R01061 (gap2, gap1), as in step 2 of reaction sequence 2. Alternatively: Reaction R01063 (gap1), as in step 2 of reaction sequence 2.
Step 7: 3-Phospho-D-glyceroyl phosphate <=> 3-Phospho-D-glycerate. Reaction R01512 (pgk), as in step 3 of reaction sequence 2.
Step 8: 3-Phospho-D-glycerate <=> 2-Phospho-D-glycerate. Reaction R01518 (HVO_0113, gpmI), as in step 4 of reaction sequence 2.
Step 9: 2-Phospho-D-glycerate <=> Phosphoenolpyruvate. Reaction R00658 (eno), as in step 5 of reaction sequence 2.
Step 10: Phosphoenolpyruvate => Pyruvate. Reaction R00200 (pykA), as in step 6 of reaction sequence 2.

Reaction sequence 10 (genes listed for only part of it)
Step 1: CO2 + D-Ribulose 1,5-bisphosphate => 3-Phospho-D-glycerate. D-Ribulose 1,5-bisphosphate + CO2 + H2O <=> 2 3-Phospho-D-glycerate (R00024, EC 4.1.1.39). Catalysed by ribulose-bisphosphate carboxylase large chain: rbcL (HVO_0970).
Step 2: 3-Phospho-D-glycerate <=> 3-Phospho-D-glyceroyl phosphate. Reaction R01512 (pgk), as in step 3 of reaction sequence 2.
Step 3: 3-Phospho-D-glyceroyl phosphate <=> D-Glyceraldehyde 3-phosphate. Reaction R01061 (gap2, gap1), as in step 2 of reaction sequence 2. Alternatively: Reaction R01063 (gap1), as in step 2 of reaction sequence 2.
Step 4: D-Glyceraldehyde 3-phosphate <=> Glycerone phosphate. Reaction R01015 (tpiA1, tpiA2), as in step 1 of reaction sequence 2.
Step 5: D-Glyceraldehyde 3-phosphate + Glycerone phosphate <=> D-Fructose 1,6-bisphosphate. Reaction R01068 (fba1, HVO_2106, fba2), as in step 4 of reaction sequence 9.
Step 6: D-Fructose 1,6-bisphosphate => D-Fructose 6-phosphate. D-Fructose 1,6-bisphosphate + H2O <=> D-Fructose 6-phosphate + Orthophosphate (R00762, EC 3.1.3.11). Catalysed by fructose-1,6-bisphosphatase I: fbp1 (HVO_1446), fbp2 (HVO_2131).
Step 7: D-Fructose 6-phosphate + D-Glyceraldehyde 3-phosphate <=> D-Erythrose 4-phosphate + D-Xylulose 5-phosphate. Reaction R01067. No gene is listed for this step.
Step 8: D-Erythrose 4-phosphate + Glycerone phosphate => Sedoheptulose 1,7-bisphosphate. Sedoheptulose 1,7-bisphosphate <=> Glycerone phosphate + D-Erythrose 4-phosphate (R01829, EC 4.1.2.13). Catalysed by fructose-bisphosphate aldolase, class II: fba1; fructose-bisphosphate aldolase, class I: HVO_2106.
Step 9: From the product of step 7: D-Erythrose 4-phosphate + D-Fructose 6-phosphate <=> Sedoheptulose 7-phosphate + D-Glyceraldehyde 3-phosphate. Reaction R08575. No gene is listed for this step.
Step 10: From the product of step 8: Sedoheptulose 1,7-bisphosphate => Sedoheptulose 7-phosphate. Reaction R01845. No gene is listed for this step.
Step 11: Sedoheptulose 7-phosphate + D-Glyceraldehyde 3-phosphate <=> D-Ribose 5-phosphate + D-Xylulose 5-phosphate. Reaction R01641. No gene is listed for this step.
Step 12: D-Ribose 5-phosphate <=> D-Ribulose 5-phosphate (R01056, EC 5.3.1.6). Catalysed by ribose 5-phosphate isomerase A: rpiA (HVO_0195).
Step 13: From the product of step 11: D-Xylulose 5-phosphate <=> D-Ribulose 5-phosphate. Reaction R01529. No gene is listed for this step.
Step 14: D-Ribulose 5-phosphate => D-Ribulose 1,5-bisphosphate. Reaction R01523. No gene is listed for this step.

Reaction sequence 11 (genes listed for only part of it)
Step 1: Glycine => L-Serine. 5,10-Methylenetetrahydrofolate + Glycine + H2O <=> Tetrahydrofolate + L-Serine (R00945, EC 2.1.2.1). Catalysed by glycine hydroxymethyltransferase: glyA1 (HVO_2862), glyA2 (HVO_B0004).
Step 2: L-Serine => Hydroxypyruvate. L-Serine + Glyoxylate <=> Hydroxypyruvate + Glycine (R00588, EC 2.6.1.45). Catalysed by alanine-glyoxylate transaminase / serine-glyoxylate transaminase / serine-pyruvate transaminase: HVO_2671.
Step 3: Hydroxypyruvate => D-Glycerate. Reaction R01388. No gene is listed for this step.
Step 4: D-Glycerate => 2-Phospho-D-glycerate. D-Glycerate + ATP <=> 2-Phospho-D-glycerate + ADP (R08572, EC 2.7.1.165). Catalysed by glycerate 2-kinase: HVO_1553.
Step 5: 2-Phospho-D-glycerate <=> Phosphoenolpyruvate. Reaction R00658 (eno), as in step 5 of reaction sequence 2.
Step 6: Phosphoenolpyruvate => Oxaloacetate. Reaction R00345 (ppc), as in step 3 of reaction sequence 8.
Step 7: Oxaloacetate <=> (S)-Malate. Reaction R00342 (mdh), as in step 10 of reaction sequence 1.
Step 8: (S)-Malate => L-Malyl-CoA. Reaction R01256. No gene is listed for this step.
Step 9: L-Malyl-CoA <=> Glyoxylate. Reaction R00473 (aceB1, aceB2), as in step 5 of reaction sequence 4.
Step 10: Glyoxylate => Glycine. Reaction R00588 (HVO_2671), as in step 2 of reaction sequence 11.

Reaction sequence 12 (genes listed for only part of it)
Step 1: beta-D-Glucose 6-phosphate => D-Glucono-1,5-lactone 6-phosphate. beta-D-Glucose 6-phosphate + NAD+ <=> D-Glucono-1,5-lactone 6-phosphate + NADH + H+ (R10907, EC 1.1.1.388). Catalysed by NAD+ dependent glucose-6-phosphate dehydrogenase: azf (HVO_0511), HVO_B0096.
Step 2: D-Glucono-1,5-lactone 6-phosphate => 6-Phospho-D-gluconate. Reaction R02035. No gene is listed for this step.
Step 3: 6-Phospho-D-gluconate => D-Ribulose 5-phosphate. 6-Phospho-D-gluconate + NADP+ <=> D-Ribulose 5-phosphate + CO2 + NADPH + H+ (R01528, EC 1.1.1.44). Catalysed by 6-phosphogluconate dehydrogenase: gndA (HVO_1830). Alternatively: 6-Phospho-D-gluconate + NAD+ <=> D-Ribulose 5-phosphate + CO2 + NADH + H+ (R10221, EC 1.1.1.343). Catalysed by 6-phosphogluconate dehydrogenase: gndA.

Reaction sequence 13 (genes listed for only part of it)
Step 1: 3-Phospho-D-glycerate => 3-Phosphonooxypyruvate. 3-Phospho-D-glycerate + NAD+ <=> 3-Phosphonooxypyruvate + NADH + H+ (R01513, EC 1.1.1.95). Catalysed by D-3-phosphoglycerate dehydrogenase / 2-oxoglutarate reductase: serA3 (HVO_2968).
Step 2: 3-Phosphonooxypyruvate => O-Phospho-L-serine. Reaction R04173. No gene is listed for this step.
Step 3: O-Phospho-L-serine => L-Serine. O-Phospho-L-serine + H2O <=> L-Serine + Orthophosphate (R00582, EC 3.1.3.3). Catalysed by phosphoserine phosphatase: serB (HVO_2965).

Further reactions
Acetyl-CoA => Malonyl-CoA. ATP + Acetyl-CoA + HCO3- <=> ADP + Orthophosphate + Malonyl-CoA (R00742, EC 6.4.1.2). Catalysed by acetyl-CoA/propionyl-CoA/long-chain acyl-CoA carboxylase, biotin carboxylase, biotin carboxyl carrier protein: bccA; acetyl-CoA/propionyl-CoA carboxylase carboxyl transferase subunit: pccB2; acetyl-CoA/propionyl-CoA carboxylase, PccX subunit: HVO_2472.
(2S)-Ethylmalonyl-CoA <=> (2R)-Ethylmalonyl-CoA (R09979, EC 5.1.99.1). Catalysed by methylmalonyl-CoA/ethylmalonyl-CoA epimerase: mce.
D-Ribulose 1,5-bisphosphate => 2-Phosphoglycolate + 3-Phospho-D-glycerate. D-Ribulose 1,5-bisphosphate + Oxygen <=> 3-Phospho-D-glycerate + 2-Phosphoglycolate (R03140, EC 4.1.1.39). Catalysed by ribulose-bisphosphate carboxylase large chain: rbcL.
Glyoxylate + L-Glutamate => 2-Oxoglutarate + Glycine. Glycine + 2-Oxoglutarate <=> Glyoxylate + L-Glutamate (R00372, EC 2.6.1.44). Catalysed by alanine-glyoxylate transaminase / serine-glyoxylate transaminase / serine-pyruvate transaminase: HVO_2671.
Glyoxylate => Glycine. L-Alanine + Glyoxylate <=> Pyruvate + Glycine (R00369, EC 2.6.1.44). Catalysed by alanine-glyoxylate transaminase / serine-glyoxylate transaminase / serine-pyruvate transaminase: HVO_2671.
5-Formyl-5,6,7,8-tetrahydromethanopterin <=> 5,10-Methenyltetrahydromethanopterin. 5,10-Methenyltetrahydromethanopterin + H2O <=> 5-Formyl-5,6,7,8-tetrahydromethanopterin + H+ (R03464, EC 3.5.4.27). Catalysed by methenyltetrahydromethanopterin cyclohydrolase: HVO_2573.
5,10-Methylenetetrahydromethanopterin => 5-Methyl-5,6,7,8-tetrahydromethanopterin. 5,10-Methylenetetrahydromethanopterin + Reduced coenzyme F420 <=> 5-Methyl-5,6,7,8-tetrahydromethanopterin + Coenzyme F420 (R04464, EC 1.5.98.2). Catalysed by 5,10-methylenetetrahydromethanopterin reductase: mer (HVO_1937).
Acetate => Acetyl-CoA. ATP + Acetate + CoA <=> AMP + Diphosphate + Acetyl-CoA (R00235, EC 6.2.1.1). Catalysed by acetyl-CoA synthetase: acs1 (HVO_0894), acs3 (HVO_1236), acs5 (HVO_1585), acs7 (HVO_A0156), acs8 (HVO_A0158).
10-Formyltetrahydrofolate => 5,10-Methenyltetrahydrofolate. 5,10-Methenyltetrahydrofolate + H2O <=> 10-Formyltetrahydrofolate + H+ (R01655, EC 3.5.4.9). Catalysed by methylenetetrahydrofolate dehydrogenase (NADP+) / methenyltetrahydrofolate cyclohydrolase: folD (HVO_2865).
5,10-Methenyltetrahydrofolate => 5,10-Methylenetetrahydrofolate. 5,10-Methylenetetrahydrofolate + NADP+ <=> 5,10-Methenyltetrahydrofolate + NADPH (R01220, EC 1.5.1.5). Catalysed by methylenetetrahydrofolate dehydrogenase (NADP+) / methenyltetrahydrofolate cyclohydrolase: folD.
3-Oxopropanoate => Acetyl-CoA. 3-Oxopropanoate + CoA + NAD+ <=> Acetyl-CoA + CO2 + NADH + H+ (R00705, EC 1.2.1.18, 1.2.1.27). Catalysed by malonate-semialdehyde dehydrogenase (acetylating) / methylmalonate-semialdehyde dehydrogenase: mmsA (HVO_A0305).
3-Oxopropanoate => Acetyl-CoA. 3-Oxopropanoate + CoA + NADP+ <=> Acetyl-CoA + CO2 + NADPH + H+ (R00706, EC 1.2.1.18). Catalysed by malonate-semialdehyde dehydrogenase (acetylating) / methylmalonate-semialdehyde dehydrogenase: mmsA.
(S)-Malate <=> Pyruvate + CO2. (S)-Malate + NADP+ <=> Pyruvate + CO2 + NADPH + H+ (R00216, EC 1.1.1.40). Catalysed by malate dehydrogenase (oxaloacetate-decarboxylating)(NADP+): maeB1 (HVO_2158), maeB2 (HVO_2436).
D-Ribose 5-phosphate <=> 5-Phospho-alpha-D-ribose 1-diphosphate. ATP + D-Ribose 5-phosphate <=> AMP + 5-Phospho-alpha-D-ribose 1-diphosphate (R01049, EC 2.7.6.1). Catalysed by ribose-phosphate pyrophosphokinase: prsA (HVO_0233).
2-Oxoglutarate <=> L-Glutamate. L-Glutamate + NADP+ + H2O <=> 2-Oxoglutarate + Ammonia + NADPH + H+ (R00248, EC 1.4.1.3). Catalysed by glutamate dehydrogenase (NAD(P)+): gdhA1 (HVO_1451), gdhA2 (HVO_1453), gdhA3 (HVO_B0266).
(Z)-But-2-ene-1,2,3-tricarboxylate <=> (2S,3R)-3-Hydroxybutane-1,2,3-tricarboxylate. (2S,3R)-3-Hydroxybutane-1,2,3-tricarboxylate <=> (Z)-But-2-ene-1,2,3-tricarboxylate + H2O (R04425, EC 4.2.1.99). Catalysed by aconitate hydratase A / 2-methylisocitrate dehydratase: citB2.
D-Glyceraldehyde => D-Glycerate. D-Glyceraldehyde + H2O + Oxidized ferredoxin <=> D-Glycerate + H+ + Reduced ferredoxin (R08571, EC 1.2.7.5). Catalysed by aldehyde:ferredoxin oxidoreductase: aor4 (HVO_2183), aor1 (HVO_B0244), aor3 (HVO_B0256).
Pyruvate => Acetyl-CoA. Pyruvate + CoA + NAD+ <=> Acetyl-CoA + CO2 + NADH + H+ (R00209, EC 1.2.1.104). Catalysed by pyruvate dehydrogenase E1 component subunit alpha: oadhA4 (HVO_2209), oadhA1 (HVO_2958); pyruvate dehydrogenase E1 component subunit beta: oadhB1 (HVO_2959); dihydrolipoyl dehydrogenase: lpdA; pyruvate dehydrogenase E2 component (dihydrolipoyllysine-residue acetyltransferase): dsa1 (HVO_2960).
(S)-3-Hydroxybutanoyl-CoA <=> Acetoacetyl-CoA. (S)-3-Hydroxybutanoyl-CoA + NADP+ <=> Acetoacetyl-CoA + NADPH + H+ (R01976, EC 1.1.1.157). Catalysed by 3-hydroxybutyryl-CoA dehydrogenase: hbd3 (HVO_1444), hbd4 (HVO_A0524).
2-Oxoglutarate => Succinyl-CoA. 2-Oxoglutarate + CoA + NAD+ <=> Succinyl-CoA + CO2 + NADH + H+ (R08549, EC 1.2.1.105). Catalysed by dihydrolipoyl dehydrogenase: lpdA.
alpha-D-Glucose 6-phosphate <=> beta-D-Fructose 6-phosphate (R02740, EC 5.3.1.9). Catalysed by glucose-6-phosphate isomerase: pgi.
L-Serine => Ammonia + Pyruvate. L-Serine <=> Pyruvate + Ammonia (R00220, EC 4.3.1.19). Catalysed by threonine dehydratase: ilvA1 (HVO_0464), ilvA2 (HVO_B0005), ilvA3 (HVO_B0262).
Formate => CO2. Formate + NAD+ <=> H+ + CO2 + NADH (R00519, EC 1.17.1.9). Catalysed by formate dehydrogenase major subunit: fdhA (HVO_0935), HVO_B0235.
D-Glucono-1,5-lactone => D-Gluconic acid. D-Glucono-1,5-lactone + H2O <=> D-Gluconic acid (R01519, EC 3.1.1.17). Catalysed by gluconolactonase: HVO_B0083.

Other genes on the map
gdh (HVO_1083): glucose 1-dehydrogenase [K22969; EC 1.1.1.47]

This pathway is Carbon metabolism - Haloferax volcanii DS2.
KEGG pathway hvo01200
Class: Pathway map

Modules complete in this genome
Cysteine biosynthesis, serine => cysteine (M00021)
Citrate cycle, first carbon oxidation, oxaloacetate => 2-oxoglutarate (M00010)
Citrate cycle, second carbon oxidation, 2-oxoglutarate => oxaloacetate (M00011)
Glyoxylate cycle (M00012)
Glycolysis, core module involving three-carbon compounds (M00002)
PRPP biosynthesis, ribose-5P => PRPP (M00005)
Citrate cycle (TCA cycle, Krebs cycle) (M00009)
Propanoyl-CoA metabolism, propanoyl-CoA => succinyl-CoA (M00741)
Glycine cleavage system (M00621)
CAM (Crassulacean acid metabolism), dark (M00168)
Pyruvate oxidation, pyruvate => acetyl-CoA (M00307)
Semi-phosphorylative Entner-Doudoroff pathway, gluconate => glycerate-3P (M00308)
